# Phenylalanine, tyrosine and tryptophan biosynthesis - Buchnera aphidicola BCc
KEGG pathway bcc00400
Organism: Buchnera aphidicola BCc (Prokaryotes > Bacteria > Enterobacteria > Buchnera)
Projected from a reference pathway through KEGG orthologs, so not all of it need apply to this organism.
Class: Metabolism > Amino acid metabolism

[Shikimate pathway, phosphoenolpyruvate + erythrose-4P => chorismate (module M00022, complete in this genome)]
1) Phosphoenolpyruvate + D-Erythrose 4-phosphate => 2-Dehydro-3-deoxy-D-arabino-heptonate 7-phosphate. Phosphoenolpyruvate + D-Erythrose 4-phosphate + H2O <=> 2-Dehydro-3-deoxy-D-arabino-heptonate 7-phosphate + Orthophosphate (R01826, EC 2.5.1.54). Catalysed by 3-deoxy-7-phosphoheptulonate synthase: aroH (BCc_077).
2) 2-Dehydro-3-deoxy-D-arabino-heptonate 7-phosphate => 3-Dehydroquinate. 2-Dehydro-3-deoxy-D-arabino-heptonate 7-phosphate <=> 3-Dehydroquinate + Orthophosphate (R03083, EC 4.2.3.4). Catalysed by 3-dehydroquinate synthase: aroB (BCc_352).
3) 3-Dehydroquinate <=> 3-Dehydroshikimate. 3-Dehydroquinate <=> 3-Dehydroshikimate + H2O (R03084, EC 4.2.1.10). Catalysed by 3-dehydroquinate dehydratase II: aroQ (BCc_251).
4) 3-Dehydroshikimate <=> Shikimate. Shikimate + NADP+ <=> 3-Dehydroshikimate + NADPH + H+ (R02413, EC 1.1.1.25). Catalysed by shikimate dehydrogenase: aroE (BCc_312).
5) Shikimate => Shikimate 3-phosphate. ATP + Shikimate <=> ADP + Shikimate 3-phosphate (R02412, EC 2.7.1.71). Catalysed by shikimate kinase: aroK (BCc_353).
6) Shikimate 3-phosphate <=> 5-O-(1-Carboxyvinyl)-3-phosphoshikimate. Phosphoenolpyruvate + Shikimate 3-phosphate <=> Orthophosphate + 5-O-(1-Carboxyvinyl)-3-phosphoshikimate (R03460, EC 2.5.1.19). Catalysed by 3-phosphoshikimate 1-carboxyvinyltransferase: aroA (BCc_191).
7) 5-O-(1-Carboxyvinyl)-3-phosphoshikimate => Chorismate. 5-O-(1-Carboxyvinyl)-3-phosphoshikimate <=> Chorismate + Orthophosphate (R01714, EC 4.2.3.5). Catalysed by chorismate synthase: aroC (BCc_061).

[Further reactions]
  Chorismate <=> Prephenate (R01715, EC 5.4.99.5). Catalysed by chorismate mutase / prephenate dehydratase: pheA (BCc_244).
  Prephenate => Phenylpyruvate. Prephenate <=> Phenylpyruvate + H2O + CO2 (R01373, EC 4.2.1.51). Catalysed by chorismate mutase / prephenate dehydratase: pheA.
  Phenylpyruvate <=> L-Phenylalanine. L-Phenylalanine + 2-Oxoglutarate <=> Phenylpyruvate + L-Glutamate (R00694, EC 2.6.1.9). Catalysed by histidinol-phosphate aminotransferase: hisC (BCc_065).
  3-(4-Hydroxyphenyl)pyruvate <=> L-Tyrosine. L-Tyrosine + 2-Oxoglutarate <=> 3-(4-Hydroxyphenyl)pyruvate + L-Glutamate (R00734, EC 2.6.1.9). Catalysed by histidinol-phosphate aminotransferase: hisC.
  L-Arogenate => L-Phenylalanine. L-Arogenate <=> L-Phenylalanine + H2O + CO2 (R00691, EC 4.2.1.51). Catalysed by chorismate mutase / prephenate dehydratase: pheA.

[Modules complete in this genome]
  Shikimate pathway, phosphoenolpyruvate + erythrose-4P => chorismate (M00022)
